KBase model GCF_001046955.1: Alanine, aspartate and glutamate metabolism
Organism: Marinovum algicola DG 898
16 reactions and 28 genes.
The model file names no subsystems; reactions are grouped by the subsystem or pathway that their identifiers have in BiGG, VMH, KEGG or MetaCyc, so a group may be only a fragment of its pathway.

reaction | equation | compartment | EC | gene rule | PMID
rxn00262_c0: L-Aspartic acid:oxygen oxidoreductase (deaminating) | H2O + O2 + L-Aspartate -> NH3 + H2O2 + Oxaloacetate | cytosol | 1.4.3.16, 1.4.3.2 | MALG_RS18020 and MALG_RS00155 | -
rxn00260_c0: L-Aspartate:2-oxoglutarate aminotransferase | 2-Oxoglutarate + L-Aspartate <-> L-Glutamate + Oxaloacetate | cytosol | 2.6.1.1 | MALG_RS03430 and MALG_RS15260 and MALG_RS09140 and MALG_RS14815 and MALG_RS06625 | -
rxn00555_c0: L-glutamine:D-fructose-6-phosphate isomerase (deaminating) | L-Glutamine + D-fructose-6-phosphate <-> L-Glutamate + D-Glucosamine phosphate | cytosol | 2.6.1.16 | MALG_RS11650 and MALG_RS24985 | -
rxn00503_c0: (S)-1-pyrroline-5-carboxylate:NAD+ oxidoreductase | 2 H2O + NAD + 1-Pyrroline-5-carboxylate <-> NADH + L-Glutamate + H+ | cytosol | 1.5.1.12 | MALG_RS14205 | -
rxn00182_c0: L-Glutamate:NAD+ oxidoreductase (deaminating) | H2O + NAD + L-Glutamate <-> NADH + NH3 + 2-Oxoglutarate + H+ | cytosol | 1.4.1.2, 1.4.1.3, 1.4.1.4 | MALG_RS19780 and MALG_RS12250 | -
rxn01204_c0: 4-Aminobutanoate:2-oxoglutarate aminotransferase | 2-Oxoglutarate + GABA <-> L-Glutamate + 4-Oxobutanoate | cytosol | 2.6.1.19 | MALG_RS05580 and MALG_RS14070 | -
rxn00187_c0: L-Glutamate:ammonia ligase (ADP-forming) | ATP + NH3 + L-Glutamate -> ADP + Phosphate + L-Glutamine + H+ | cytosol | 6.3.1.2 | MALG_RS04515 and MALG_RS07380 | -
rxn00416_c0: L-aspartate:L-glutamine amido-ligase (AMP-forming) | H2O + ATP + L-Aspartate + L-Glutamine -> PPi + AMP + L-Glutamate + 2 H+ + L-Asparagine | cytosol | 6.3.5.4 | MALG_RS12615 | -
rxn00184_c0: L-Glutamate:NADP+ oxidoreductase (deaminating) | H2O + NADP + L-Glutamate <-> NADPH + NH3 + 2-Oxoglutarate + H+ | cytosol | 1.4.1.3, 1.4.1.4 | MALG_RS19780 and MALG_RS12250 | -
rxn00085_c0: L-Glutamate:NADP+ oxidoreductase (transaminating) | NADP + 2 L-Glutamate <-> NADPH + 2-Oxoglutarate + L-Glutamine + H+ | cytosol | 1.4.1.13 | MALG_RS04520 and MALG_RS15825 and MALG_RS15830 | -
rxn00189_c0: L-Glutamine amidohydrolase | H2O + L-Glutamine -> NH3 + L-Glutamate | cytosol | 3.5.1.2, 3.5.1.38, 6.3.5.4 | MALG_RS16635 or MALG_RS02815 | -
rxn00509_c0: Succinate-semialdehyde:NADP+ oxidoreductase | H2O + NADP + 4-Oxobutanoate -> NADPH + Succinate + 2 H+ | cytosol | 1.2.1.16, 1.2.1.79 | MALG_RS05565 and MALG_RS22430 and MALG_RS21245 | -
rxn00508_c0: Succinate-semialdehyde:NAD+ oxidoreductase | H2O + NAD + 4-Oxobutanoate -> NADH + Succinate + 2 H+ | cytosol | 1.2.1.16, 1.2.1.24 | MALG_RS22430 | -
rxn00278_c0: L-Alanine:NAD+ oxidoreductase (deaminating) | H2O + NAD + L-Alanine <-> NADH + NH3 + Pyruvate + H+ | cytosol | 1.4.1.1 | MALG_RS15455 | -
rxn01434_c0: L-Citrulline:L-aspartate ligase (AMP-forming) | ATP + L-Aspartate + Citrulline <-> PPi + AMP + 2 H+ + L-Argininosuccinate | cytosol | 6.3.4.5 | MALG_RS17515 | -
rxn00802_c0: 2-(Nomega-L-arginino)succinate arginine-lyase (fumarate-forming) | L-Argininosuccinate <-> L-Arginine + Fumarate | cytosol | 4.3.2.1 | MALG_RS13570 | -